AGORA2 Bacillus subtilis BSn5: Arginine and proline metabolism
Organism: Bacillus subtilis BSn5
30 reactions and 30 genes.

reaction | equation | compartment | EC | gene rule | PMID
5DOAN: 5-deoxyadenosine nuclosidase | 5-Deoxyadenosine + H2O → 5-deoxyribose + Adenine | cytosol | - | - | -
ACOTA: acetylornithine transaminase | N(2)-acetyl-L-ornithine + 2-Oxoglutarate ⇌ 2-acetamido-5-oxopentanoate + L-glutamate | cytosol | 2.6.1.11 | BSN5_RS17885 | -
GLU5K: glutamate 5-kinase | ATP + L-glutamate → ADP + L-Glutamate 5-phosphate | cytosol | 2.7.2.11 | BSN5_RS18925 or BSN5_RS00580 | -
G5SDr: Glutamate-5-semialdehyde dehydrogenase, reversible | L-Glutamate 5-phosphate + H+ + NADPH ⇌ L-Glutamate 5-semialdehyde + NADP+ + phosphate | cytosol | 1.2.1.41 | BSN5_RS18930 | -
ORNTAC: ornithine transacetylase | N(2)-acetyl-L-ornithine + L-glutamate ⇌ N-acetyl-L-glutamate(2-) + Ornithine | cytosol | 2.3.1.35 | BSN5_RS17875 | -
ACGK: acetylglutamate kinase | N-acetyl-L-glutamate(2-) + ATP → N-acetyl-L-gamma-glutamyl phosphate(3-) + ADP | cytosol | 2.7.2.8 | BSN5_RS17880 | -
ORNTA: ornithine transaminase | 2-Oxoglutarate + Ornithine → L-Glutamate 5-semialdehyde + L-glutamate | cytosol | 2.6.1.13 | BSN5_RS11205 | -
ADMDC: Adenosylmethionine Decarboxylase | S-Adenosyl-L-methionine + H+ → S-Adenosylmethioninamine + CO2 | cytosol | 4.1.1.50 | BSN5_RS05270 | -
ALPHNH: allophanate hydrolase | Allophanate + H2O + 3 H+ → 2 CO2 + 2 Ammonium | cytosol | 3.5.1.54 | (BSN5_RS13920 or BSN5_RS13925) and (BSN5_RS13920 or BSN5_RS13925) | -
AMID: amidase | 4-Guanidinobutanamide + H2O → 4-Guanidinobutanoate + Ammonium | cytosol | 3.5.1.4 | BSN5_RS19175 | -
AMID2: amidase | H2O + 2-Phenylacetamide → Ammonium + phenylacetate | cytosol | 3.5.1.4 | BSN5_RS19175 | -
AMID4: amidase | Acetamide + H2O → Acetate + Ammonium | cytosol | 3.5.1.4 | BSN5_RS19175 | -
AMID5: amidase | Acrylamide + H2O → acrylate + Ammonium | cytosol | 3.5.1.4 | BSN5_RS19175 | -
ARGDC: arginine decarboxylase | L-arginine + H+ → agmatinium(2+) + CO2 | cytosol | 4.1.1.19 | BSN5_RS19735 | -
AGMT: agmatinase | agmatinium(2+) + H2O → Putrescine + Urea | cytosol | 3.5.3.11 | BSN5_RS09795 | -
UREA: urease | H2O + 2 H+ + Urea → CO2 + 2 Ammonium | cytosol | 3.5.1.5 | BSN5_RS09330 and BSN5_RS09335 and BSN5_RS09325 | -
EHGLAT: L-Erythro-4-Hydroxyglutamate:2-Oxoglutarate Aminotransferase | 2-Oxoglutarate + erythro-4-hydroxy-L-glutamate(1-) → 4-hydroxy-2-oxoglutarate(2-) + L-glutamate | cytosol | 2.6.1.1 | BSN5_RS14385 or BSN5_RS01635 | -
DDPGA: 2-dehydro-3-deoxy-phosphogluconate aldolase | 4-hydroxy-2-oxoglutarate(2-) ⇌ glyoxylate + Pyruvate | cytosol | 4.1.2.14 | BSN5_RS01500 and BSN5_RS01500 | -
MTAN: methylthioadenosine nucleosidase | 5-Methylthioadenosine + H2O → 5-Methylthio-D-ribose + Adenine | cytosol | 3.2.2.16 | BSN5_RS04355 and BSN5_RS04355 | -
MTRK: 5-methylthioribose kinase | 5-Methylthio-D-ribose + ATP → 5-Methylthio-5-deoxy-D-ribose 1-phosphate + ADP + H+ | cytosol | 2.7.1.100 | BSN5_RS19170 | -
MTRI: 5-Methylthioribose-1-Phosphate Isomerase | 5-Methylthio-5-deoxy-D-ribose 1-phosphate ⇌ 5-Methylthio-5-deoxy-D-ribulose 1-phosphate | cytosol | 5.3.1.23 | BSN5_RS19165 | -
MDRPD: 5-Methylthio-5-Deoxy-D-Ribulose 1-Phosphate Dehydratase | 5-Methylthio-5-deoxy-D-ribulose 1-phosphate → 2,3-diketo-5-methylthio-1-phosphopentane + H2O | cytosol | 4.2.1.109 | BSN5_RS19195 | -
NOS1: Nitric Oxide Synthase (Intermediate Forming) | L-arginine + H+ + NADPH + O2 → H2O + NADP+ + N-(omega)-Hydroxyarginine | cytosol | 1.14.13.39 | BSN5_RS16000 | -
NWHARGOX: N-(omega)-Hydroxyarginine,NADPH:oxygen oxidoreductase (nitric-oxide-forming) | NADPH + 2 N-(omega)-Hydroxyarginine + 2 O2 → 2 L-citrulline + 2 H2O + H+ + NADP+ + 2 Nitric oxide | cytosol | 1.14.13.165 | BSN5_RS16000 | -
P5CRyr: L-ProlineNADP+ 5-oxidoreductase | NADP+ + L-proline ⇌ 1-Pyrroline-5-carboxylate + 2 H+ + NADPH | cytosol | 1.5.1.2 | BSN5_RS18820 or (BSN5_RS02395 or BSN5_RS00585) or BSN5_RS03340 | -
PRO1x: L-ProlineNAD+ 5-Oxidoreductase | NAD+ + L-proline → 1-Pyrroline-5-carboxylate + 2 H+ + NADH | cytosol | 1.5.1.2, 1.5.99.8 | BSN5_RS18820 or (BSN5_RS02395 or BSN5_RS00585) | -
PROD2: Proline Dehydrogenase | FAD + L-proline → 1-Pyrroline-5-carboxylate + FADH2 + H+ | cytosol | 1.5.-.-, 1.5.99.8 | BSN5_RS13440 or BSN5_RS07405 | -
HPROxr: L-hydroxyproline oxidase (NAD), reversible | L-1-Pyrroline-3-hydroxy-5-carboxylate + 2 H+ + NADH ⇌ trans-4-hydroxy-L-proline + NAD+ | cytosol | 1.5.1.2, 1.5.1.12 | BSN5_RS18820 | -
HPROyr: L-hydroxyproline oxidase (NADP), reversible | L-1-Pyrroline-3-hydroxy-5-carboxylate + 2 H+ + NADPH ⇌ trans-4-hydroxy-L-proline + NADP+ | cytosol | 1.5.1.2, 1.5.1.12 | BSN5_RS18820 | -
PROD3i: Proline dehydrogenase (trans-4-Hydroxy-L-proline), irreversible | trans-4-hydroxy-L-proline + FAD → L-1-Pyrroline-3-hydroxy-5-carboxylate + FADH2 + H+ | cytosol | - | BSN5_RS13440 or BSN5_RS07405 | -